A KEGG organism pathway
Organism: Chlamydia psittaci WS/RT/E30 (Prokaryotes > Bacteria > Chlamydiota > Chlamydia)
Derived from the reference map by orthology, which does not show that the pathway is active here.

## Reaction sequence 1 (genes listed for only part of it)
Step 1: CO2 + D-Ribulose 1,5-bisphosphate => 3-Phospho-D-glycerate. Reaction R00024. No gene is listed for this step.
Step 2: 3-Phospho-D-glycerate => 3-Phospho-D-glyceroyl phosphate. ATP + 3-Phospho-D-glycerate <=> ADP + 3-Phospho-D-glyceroyl phosphate (R01512, EC 2.7.2.3). Catalysed by phosphoglycerate kinase: pgk (B601_0073).
Step 3: 3-Phospho-D-glyceroyl phosphate => D-Glyceraldehyde 3-phosphate. D-Glyceraldehyde 3-phosphate + Orthophosphate + NAD+ <=> 3-Phospho-D-glyceroyl phosphate + NADH + H+ (R01061, EC 1.2.1.12). Catalysed by glyceraldehyde 3-phosphate dehydrogenase (phosphorylating): gap (B601_0130).
Step 4: D-Glyceraldehyde 3-phosphate <=> Glycerone phosphate (R01015, EC 5.3.1.1). Catalysed by triosephosphate isomerase (TIM): tpiA (B601_0340).
Step 5: D-Glyceraldehyde 3-phosphate + Glycerone phosphate => D-Fructose 1,6-bisphosphate. D-Fructose 1,6-bisphosphate <=> Glycerone phosphate + D-Glyceraldehyde 3-phosphate (R01068, EC 4.1.2.13). Catalysed by fructose-bisphosphate aldolase, class I: B601_0547.
Step 6: D-Fructose 1,6-bisphosphate => D-Fructose 6-phosphate. Reaction R00762. No gene is listed for this step.
Step 7: D-Fructose 6-phosphate + D-Glyceraldehyde 3-phosphate <=> D-Erythrose 4-phosphate + D-Xylulose 5-phosphate (R01067, EC 2.2.1.1). Catalysed by transketolase: tkt (B601_0935).
Step 8: D-Erythrose 4-phosphate + Glycerone phosphate => Sedoheptulose 1,7-bisphosphate. Sedoheptulose 1,7-bisphosphate <=> Glycerone phosphate + D-Erythrose 4-phosphate (R01829, EC 4.1.2.13). Catalysed by fructose-bisphosphate aldolase, class I: B601_0547.
Step 9: From the product of step 7: D-Erythrose 4-phosphate + D-Fructose 6-phosphate => Sedoheptulose 7-phosphate + D-Glyceraldehyde 3-phosphate. Sedoheptulose 7-phosphate + D-Glyceraldehyde 3-phosphate <=> D-Erythrose 4-phosphate + D-Fructose 6-phosphate (R08575, EC 2.2.1.2). Catalysed by transaldolase: tal (B601_0735).
Step 10: From the product of step 8: Sedoheptulose 1,7-bisphosphate => Sedoheptulose 7-phosphate. Reaction R01845. No gene is listed for this step.
Step 11: Sedoheptulose 7-phosphate + D-Glyceraldehyde 3-phosphate <=> D-Ribose 5-phosphate + D-Xylulose 5-phosphate (R01641, EC 2.2.1.1). Catalysed by transketolase: tkt.
Step 12: D-Ribose 5-phosphate <=> D-Ribulose 5-phosphate (R01056, EC 5.3.1.6). Catalysed by ribose 5-phosphate isomerase A: rpiA (B601_0680).
Step 13: From the product of step 11: D-Xylulose 5-phosphate => D-Ribulose 5-phosphate. D-Ribulose 5-phosphate <=> D-Xylulose 5-phosphate (R01529, EC 5.1.3.1). Catalysed by ribulose-phosphate 3-epimerase: rpe (B601_0606).
Step 14: D-Ribulose 5-phosphate => D-Ribulose 1,5-bisphosphate. Reaction R01523. No gene is listed for this step.

## Further reactions
* Oxaloacetate => (S)-Malate. (S)-Malate + NAD+ <=> Oxaloacetate + NADH + H+ (R00342, EC 1.1.1.37). Catalysed by malate dehydrogenase: mdh (B601_0782).

The pathway described above: Carbon fixation in photosynthetic organisms - Chlamydia psittaci WS/RT/E30
KEGG pathway cpst00710
Class: Metabolism > Energy metabolism
